iCre1355_auto (FarukEfe/McMasterU-iGEM-2025-Modelling): Transport, mitochondria
Organism: Chlamydomonas reinhardtii
129 reactions and 76 genes.

1. reduced glutathione transport via diffusion, mitchondria
   Reduced glutathione [cytosol] ⇌ Reduced glutathione [mitochondria]

2. 1-Aminocyclopropane-1-carboxylate transport, mitochondria
   1-Aminocyclopropane-1-carboxylate [cytosol] ⇌ 1-Aminocyclopropane-1-carboxylate [mitochondria]

3. 2,3-Dihydroxy-3-methylbutanoate transport, mitochondria
   (R)-2,3-Dihydroxy-3-methylbutanoate [cytosol] ⇌ (R)-2,3-Dihydroxy-3-methylbutanoate [mitochondria]

4. 2-Dehydropantoate transport, mitochondria
   2-Dehydropantoate [cytosol] ⇌ 2-Dehydropantoate [mitochondria]

5. glycerate transport, mitochondria
   D-Glycerate 2-phosphate [cytosol] ⇌ D-Glycerate 2-phosphate [mitochondria]

6. 3-(4-hydroxyphenyl)pyruvate mitochondrial transport via proton symport
   3-(4-Hydroxyphenyl)pyruvate [cytosol] + H+ [cytosol] ⇌ 3-(4-Hydroxyphenyl)pyruvate [mitochondria] + H+ [mitochondria]

7. 3-Methyl-2-oxopentanoate transport, diffusion, mitochondria
   (S)-3-Methyl-2-oxopentanoate [cytosol] ⇌ (S)-3-Methyl-2-oxopentanoate [mitochondria]

8. 4-aminobutanoate transport via diffusion, mitochondria
   4-Aminobutanoate [cytosol] ⇌ 4-Aminobutanoate [mitochondria]

9. 4-Methyl-2-oxopentanoate transport via diffusion, mitochondria
   4-Methyl-2-oxopentanoate [cytosol] ⇌ 4-Methyl-2-oxopentanoate [mitochondria]

10. 5-Formyltetrahydrofolate uptake carrier, mitochondria
   5-Formyltetrahydrofolate [cytosol] + H+ [cytosol] ⇌ 5-Formyltetrahydrofolate [mitochondria] + H+ [mitochondria]
   Genes: Cre01.g007737.t1.1

11. 5-Methylthioadenosine transport via diffusion, mitochondria
   5-Methylthioadenosine [cytosol] ⇌ 5-Methylthioadenosine [mitochondria]

12. Acetoacetate transport via diffusion, mitochondria
   Acetoacetate [cytosol] ⇌ Acetoacetate [mitochondria]

13. Acetyl-CoA:CoA antiporter, mitochondrial
   Acetyl-CoA [cytosol] + CoA [mitochondria] ⇌ Acetyl-CoA [mitochondria] + CoA [cytosol]
   Genes: Cre07.g339554.t1.2

14. acetate transport, mitochondrial
   Acetate [cytosol] ⇌ Acetate [mitochondria]

15. Equilibrative nucleoside transporter, mitochondrial
   Adenosine [cytosol] ⇌ Adenosine [mitochondria]
   Genes: Cre16.g690319.t1.1

16. beta-alanine transport, mitochondria
   beta-Alanine [cytosol] ⇌ beta-Alanine [mitochondria]

17. Neutral amino acid transporter (ala-L), mitochondrial
   L-Alanine [cytosol] + Sodium [cytosol] ⇌ L-Alanine [mitochondria] + Sodium [mitochondria]
   Genes: Cre02.g112000.t1.1

18. Amino acid transporter (ala-L), mitochondrial
   L-Alanine [cytosol] + H+ [cytosol] ⇌ L-Alanine [mitochondria] + H+ [mitochondria]
   Genes: Cre01.g041050.t1.1 or Cre01.g041050.t2.1 or Cre07.g329050.t1.2

19. Allantoin permease, mitochondrial
   Allantoin [cytosol] + H+ [cytosol] ⇌ Allantoin [mitochondria] + 2 H+ [mitochondria]
   Genes: Cre09.g389356.t1.1

20. allantoate transport via diffusion, mitochondria
   Allantoate [cytosol] ⇌ Allantoate [mitochondria]

21. S-Adenosylmethioninamine transport via diffusion, mitochondria
   S-Adenosylmethioninamine [cytosol] ⇌ S-Adenosylmethioninamine [mitochondria]

22. S-Adenosyl-L-methionine reversible transport, mitochondrial
   S-Adenosyl-L-homocysteine [cytosol] + S-Adenosyl-L-methionine [mitochondria] ⇌ S-Adenosyl-L-homocysteine [mitochondria] + S-Adenosyl-L-methionine [cytosol]
   Genes: Cre06.g286250.t1.2

23. Asparagine/Na+ symporter, mitochondrial
   L-Asparagine [cytosol] + Sodium [cytosol] ⇌ L-Asparagine [mitochondria] + Sodium [mitochondria] + H+ [mitochondria]
   Genes: Cre02.g112000.t1.1

24. Asparagine/H+ symporter, mitochondrial
   L-Asparagine [cytosol] + H+ [cytosol] ⇌ L-Asparagine [mitochondria] + 2 H+ [mitochondria]
   Genes: Cre13.g572200.t1.2

25. Aspartate:Na+ symporter, mitochondrial
   L-Aspartate [cytosol] + Sodium [cytosol] ⇌ L-Aspartate [mitochondria] + Sodium [mitochondria]
   Genes: Cre10.g456400.t1.1 or Cre10.g456400.t2.1

26. Amino acid transporter (asp-L), mitochondrial
   L-Aspartate [cytosol] + H+ [cytosol] ⇌ L-Aspartate [mitochondria] + H+ [mitochondria]
   Genes: Cre06.g264450.t1.2

27. citrulline transport via diffusion, mitochondria
   L-Citrulline [cytosol] ⇌ L-Citrulline [mitochondria]

28. CO2 transport, mitochondrial
   CO2 [cytosol] ⇌ CO2 [mitochondria]

29. CoA transporter
   CoA [cytosol] ⇌ CoA [mitochondria]

30. Deoxynucleotide carrier (datp), mitochondrial
   dADP [cytosol] + dATP [mitochondria] ⇌ dADP [mitochondria] + dATP [cytosol]
   Genes: Cre03.g200543.t1.1

31. Deoxynucleotide carrier (dctp), mitochondrial
   dCDP [cytosol] + dCTP [mitochondria] ⇌ dCDP [mitochondria] + dCTP [cytosol]
   Genes: Cre03.g200543.t1.1

32. Deoxynucleotide carrier (dgtp), mitochondrial
   dGDP [cytosol] + dGTP [mitochondria] ⇌ dGDP [mitochondria] + dGTP [cytosol] + H+ [mitochondria]
   Genes: Cre03.g200543.t1.1

33. (S)-Dihydroorotate transport via diffusion, mitochondria
   (S)-Dihydroorotate [cytosol] ⇌ (S)-Dihydroorotate [mitochondria] + H+ [mitochondria]

34. D-lactate transport, mitochondrial
   H+ [cytosol] + D-Lactate [cytosol] ⇌ H+ [mitochondria] + D-Lactate [mitochondria]

35. Deoxynucleotide carrier (dttp), mitochondrial
   dTDP [cytosol] + dTTP [mitochondria] ⇌ dTDP [mitochondria] + dTTP [cytosol]
   Genes: Cre03.g200543.t1.1

36. ethanol transport to mitochondria (diffusion)
   Ethanol [cytosol] ⇌ Ethanol [mitochondria]

37. butanoyl-CoA transport (mitochondria)
   Butanoyl-CoA [cytosol] ⇌ Butanoyl-CoA [mitochondria]

38. FADH2 transport, mitochondria
   FADH2 [cytosol] ⇌ FADH2 [mitochondria]

39. FAD transport by free diffusion, mitochondria
   FAD [cytosol] ⇌ FAD [mitochondria]

40. farnesyl pyrophosphate transport, mitochondria
   trans,trans-Farnesyl diphosphate [cytosol] ⇌ trans,trans-Farnesyl diphosphate [mitochondria]

41. glycolate transport, mitochondria
   Glycolate [cytosol] ⇌ Glycolate [mitochondria]

42. Neutral amino acid transporter (gly), mitochondrial
   Glycine [cytosol] + Sodium [cytosol] ⇌ Glycine [mitochondria] + Sodium [mitochondria]
   Genes: Cre02.g112000.t1.1

43. Amino acid transporter (gly), mitochondrial
   Glycine [cytosol] + H+ [cytosol] ⇌ Glycine [mitochondria] + H+ [mitochondria]
   Genes: Cre01.g041050.t1.1 or Cre01.g041050.t2.1 or Cre07.g329050.t1.2

44. GMP transport, mitochondria
   GMP [cytosol] ⇌ GMP [mitochondria] + H+ [mitochondria]

45. hydrogen peroxide transport via diffusion, mitochondria
   Hydrogen peroxide [cytosol] ⇌ Hydrogen peroxide [mitochondria]

46. H2O transport, mitochondrial
   H2O [cytosol] ⇌ H2O [mitochondria]
   Genes: Cre12.g549300.t1.2 or Cre17.g711250.t1.2

47. hydrogen transport, mitochondria
   H2 [cytosol] ⇌ H2 [mitochondria]

48. homocysteine transport, mitochondria
   L-Homocysteine [cytosol] ⇌ L-Homocysteine [mitochondria]

49. Hydroxymethylglutaryl-CoA reversible mitochondrial transport
   Hydroxymethylglutaryl-CoA [cytosol] ⇌ Hydroxymethylglutaryl-CoA [mitochondria]

50. Vacuolar amino acid transporter (ile-L), mitochondrial
   L-Isoleucine [cytosol] + H+ [cytosol] ⇌ L-Isoleucine [mitochondria] + H+ [mitochondria]
   Genes: Cre13.g572200.t1.2

51. Vacuolar amino acid transporter (leu-L), mitochondrial
   L-Leucine [cytosol] + H+ [cytosol] ⇌ L-Leucine [mitochondria] + H+ [mitochondria]
   Genes: Cre13.g572200.t1.2

52. 5,10-Methenyltetrahydrofolate uptake carrier, mitochondria
   5,10-Methenyltetrahydrofolate [cytosol] + H+ [cytosol] ⇌ 5,10-Methenyltetrahydrofolate [mitochondria] + H+ [mitochondria]
   Genes: Cre01.g007737.t1.1

53. methionine transport, mitochondria
   L-Methionine [cytosol] ⇌ L-Methionine [mitochondria]

54. 5,10-Methylenetetrahydrofolate uptake carrier, mitochondria
   5,10-Methylenetetrahydrofolate [cytosol] + H+ [cytosol] ⇌ 5,10-Methylenetetrahydrofolate [mitochondria] + H+ [mitochondria]
   Genes: Cre01.g007737.t1.1

55. Na+/H+ antiporter, mitochondrial
   H+ [mitochondria] + Sodium [cytosol] ⇌ H+ [cytosol] + Sodium [mitochondria]
   Genes: Cre16.g671250.t1.2 or Cre09.g395288.t1.1

56. Voltage-sensitive Na+ channel, mitochondrial
   Sodium [cytosol] ⇌ Sodium [mitochondria]
   Genes: Cre16.g665100.t1.1

57. nad transport, mitochondrial
   NAD+ [cytosol] ⇌ NAD+ [mitochondria]

58. ammonia transport, mitochondria
   Ammonium [cytosol] + H+ [cytosol] ⇌ Ammonium [mitochondria] + H+ [mitochondria]
   Genes: Cre13.g569850.t1.2 or Cre02.g111050.t1.1 or Cre03.g159254.t1.2 or Cre03.g159254.t2.1 or Cre07.g355650.t1.1 or Cre09.g400750.t1.2 or Cre14.g629920.t1.1 or Cre06.g293051.t1.1 or Cre12.g531000.t1.2 or Cre12.g531000.t2.1

59. O2 transport (diffusion)
   O2 [cytosol] ⇌ O2 [mitochondria]

60. Dicarboxylate/tricarboxylate carrier (oaa:icit), mitochondrial
   Oxaloacetate [cytosol] + Isocitrate [mitochondria] ⇌ Oxaloacetate [mitochondria] + Isocitrate [cytosol]
   Genes: Cre16.g672650.t1.2

61. Dicarboxylate/tricarboxylate carrier (akg:icit), mitochondrial
   2-Oxoglutarate [cytosol] + Isocitrate [mitochondria] ⇌ 2-Oxoglutarate [mitochondria] + Isocitrate [cytosol]
   Genes: Cre16.g672650.t1.2

62. 2-oxoglutarate transport to mitochondriat by sodium-ion symport
   2-Oxoglutarate [cytosol] + Sodium [cytosol] ⇌ 2-Oxoglutarate [mitochondria] + Sodium [mitochondria]

63. Dicarboxylate/tricarboxylate carrier (akg:cit), mitochondrial
   2-Oxoglutarate [cytosol] + Citrate [mitochondria] ⇌ 2-Oxoglutarate [mitochondria] + Citrate [cytosol]
   Genes: Cre16.g672650.t1.2

64. Dicarboxylate/tricarboxylate carrier (mal:akg), mitochondrial
   L-Malate [cytosol] + 2-Oxoglutarate [mitochondria] ⇌ L-Malate [mitochondria] + 2-Oxoglutarate [cytosol]
   Genes: Cre16.g672650.t1.2

65. Dicarboxylate/tricarboxylate carrier (oaa:akg), mitochondrial
   Oxaloacetate [cytosol] + 2-Oxoglutarate [mitochondria] ⇌ Oxaloacetate [mitochondria] + 2-Oxoglutarate [cytosol]
   Genes: Cre16.g672650.t1.2

66. Dicarboxylate/tricarboxylate carrier (mal:oaa), mitochondrial
   L-Malate [mitochondria] + Oxaloacetate [cytosol] ⇌ L-Malate [cytosol] + Oxaloacetate [mitochondria]
   Genes: Cre16.g672650.t1.2

67. dicarboxylate transport, mitochondrial
   L-Malate [cytosol] + Succinate [mitochondria] ⇌ L-Malate [mitochondria] + Succinate [cytosol]

68. L-malate transport to mitochondria by sodium-ion symport
   L-Malate [cytosol] + Sodium [cytosol] ⇌ L-Malate [mitochondria] + Sodium [mitochondria]

69. Dicarboxylate/tricarboxylate carrier (mal:cit), mitochondrial
   L-Malate [cytosol] + Citrate [mitochondria] ⇌ L-Malate [mitochondria] + Citrate [cytosol]
   Genes: Cre16.g672650.t1.2

70. Dicarboxylate/tricarboxylate carrier (cit:icit), mitochondrial
   Citrate [cytosol] + Isocitrate [mitochondria] ⇌ Citrate [mitochondria] + Isocitrate [cytosol]
   Genes: Cre16.g672650.t1.2

71. Dicarboxylate/tricarboxylate carrier (oaa:cit), mitochondrial
   Oxaloacetate [cytosol] + Citrate [mitochondria] ⇌ Oxaloacetate [mitochondria] + Citrate [cytosol]
   Genes: Cre16.g672650.t1.2

72. Dicarboxylate/tricarboxylate carrier (mal:icit), mitochondrial
   L-Malate [cytosol] + Isocitrate [mitochondria] ⇌ L-Malate [mitochondria] + Isocitrate [cytosol]
   Genes: Cre16.g672650.t1.2

73. Succinate/fumarate antiporter, mitochondrial
   Fumarate [mitochondria] + Succinate [cytosol] ⇌ Fumarate [cytosol] + Succinate [mitochondria]
   Genes: Cre06.g260200.t1.2

74. protoheme transport (mitochondria)
   Protoheme [cytosol] ⇌ Protoheme [mitochondria]

75. Phosphate carrier, mitochondrial
   Phosphate [cytosol] ⇌ Phosphate [mitochondria]
   Genes: Cre03.g172300.t1.2

76. Pi:Na+ symporter, mitochondrial
   Phosphate [cytosol] + Sodium [cytosol] ⇌ Phosphate [mitochondria] + Sodium [mitochondria]
   Genes: Cre16.g676757.t1.1 or Cre16.g676757.t2.1 or Cre12.g489400.t1.2 or Cre12.g491600.t1.1 or Cre02.g144650.t1.2 or Cre02.g144750.t1.1 or Cre07.g325740.t1.1 or Cre07.g325741.t1.1 or Cre02.g144700.t1.2

77. phosphate transport, mitochondrial
   H+ [cytosol] + Phosphate [cytosol] ⇌ H+ [mitochondria] + Phosphate [mitochondria]
   Genes: Cre16.g686750.t1.2 or Cre16.g686850.t1.2 or Cre02.g075050.t1.2

78. palmitoyl-CoA transport (mitochondria)
   Palmitoyl-CoA (n-C16:0CoA) [mitochondria] ⇌ Palmitoyl-CoA (n-C16:0CoA) [cytosol]

79. pantothentate transport, mitochondria
   (R)-Pantothenate [cytosol] ⇌ (R)-Pantothenate [mitochondria]

80. propanoate transport, mitochondria
   Propionate (n-C3:0) [cytosol] ⇌ Propionate (n-C3:0) [mitochondria]

81. propanoyl-CoA transport, mitochondria
   Propanoyl-CoA [cytosol] ⇌ Propanoyl-CoA [mitochondria]

82. Proline/Na+ symporter, mitochondrial
   L-Proline [cytosol] + Sodium [cytosol] ⇌ L-Proline [mitochondria] + Sodium [mitochondria]
   Genes: Cre02.g112000.t1.1 or Cre06.g273200.t1.1

83. Proline/H+ symporter, mitochondrial
   L-Proline [cytosol] + H+ [cytosol] ⇌ L-Proline [mitochondria] + H+ [mitochondria]
   Genes: Cre02.g112000.t1.1 or Cre06.g273200.t1.1

84. pyruvate transport by free diffusion, mitochondrial
   Pyruvate [cytosol] ⇌ Pyruvate [mitochondria]

85. Selenite transport via diffusion, mitochondria
   Selenite [cytosol] ⇌ Selenite [mitochondria]

86. Neutral amino acid transporter (ser-L), mitochondrial
   L-Serine [cytosol] + Sodium [cytosol] ⇌ L-Serine [mitochondria] + Sodium [mitochondria]
   Genes: Cre02.g112000.t1.1

87. Amino acid transporter (ser-L), mitochondrial
   L-Serine [cytosol] + H+ [cytosol] ⇌ L-Serine [mitochondria] + H+ [mitochondria]
   Genes: Cre01.g041050.t1.1 or Cre01.g041050.t2.1 or Cre07.g329050.t1.2

88. Sulfate:Na+ symporter, mitochondrial
   Sulfate [cytosol] + Sodium [cytosol] ⇌ Sulfate [mitochondria] + Sodium [mitochondria]

89. spermidine:proton antiporter (reversible), mitochondria
   Spermidine [cytosol] + H+ [mitochondria] ⇌ Spermidine [mitochondria] + H+ [cytosol]
   Genes: Cre02.g095076.t1.1

90. Tetrahydrofolate uptake carrier, mitochondria
   5,6,7,8-Tetrahydrofolate [cytosol] + H+ [cytosol] ⇌ 5,6,7,8-Tetrahydrofolate [mitochondria] + H+ [mitochondria]
   Genes: Cre01.g007737.t1.1

91. Neutral amino acid transporter (thr-L), mitochondrial
   L-Threonine [cytosol] + Sodium [cytosol] ⇌ L-Threonine [mitochondria] + Sodium [mitochondria]
   Genes: Cre02.g112000.t1.1

92. Amino acid transporter (thr-L), mitochondrial
   L-Threonine [cytosol] + H+ [cytosol] ⇌ L-Threonine [mitochondria] + H+ [mitochondria]
   Genes: Cre01.g041050.t1.1 or Cre01.g041050.t2.1 or Cre07.g329050.t1.2

93. Tyrosine permease, mitochondrial
   L-Tyrosine [cytosol] + H+ [cytosol] ⇌ L-Tyrosine [mitochondria] + H+ [mitochondria]
   Genes: Cre13.g572200.t1.2

94. udp intracellular transport, mitochondria
   UDP [cytosol] ⇌ UDP [mitochondria]

95. Urate permease, mitochondrial
   Urate [cytosol] + H+ [cytosol] ⇌ Urate [mitochondria] + H+ [mitochondria]
   Genes: Cre10.g433200.t1.2 or Cre10.g433250.t1.2 or Cre10.g442600.t1.2 or Cre10.g442600.t2.1 or Cre10.g442800.t1.1

96. Urea active transporter, mitochondrial
   Urea [cytosol] + Sodium [cytosol] ⇌ Urea [mitochondria] + Sodium [mitochondria]
   Genes: Cre17.g703800.t1.1 or Cre08.g360200.t1.2 or Cre08.g360250.t1.2

97. utp transport, mitochondria
   UTP [cytosol] ⇌ UTP [mitochondria]

98. Amino acid transporter (val-L), mitochondrial
   L-Valine [cytosol] + H+ [cytosol] ⇌ L-Valine [mitochondria] + H+ [mitochondria]
   Genes: Cre01.g041050.t1.1 or Cre01.g041050.t2.1 or Cre07.g329050.t1.2

99. Ascorbate transport, mitochondria
   Ascorbate [cytosol] ⇌ Ascorbate [mitochondria]

100. biotin transport, mitochondria
   Biotin [cytosol] ⇌ Biotin [mitochondria]

101. 5-Phospho-alpha-D-ribose 1-diphosphate transport, mitochondria
   5-Phospho-alpha-D-ribose 1-diphosphate [cytosol] ⇌ 5-Phospho-alpha-D-ribose 1-diphosphate [mitochondria]

102. Nicotinate D-ribonucleotide transport, mitochondria
   Nicotinate D-ribonucleotide [mitochondria] ⇌ Nicotinate D-ribonucleotide [cytosol]

103. (S)-ureidoglycolate transport, mitochondria
   (-)-Ureidoglycolate [cytosol] ⇌ (-)-Ureidoglycolate [mitochondria]

104. Thiamine diphosphate transport, mitochondria
   Thiamine diphosphate [cytosol] ⇌ Thiamine diphosphate [mitochondria]

105. Thiosulfate transport, mitochondria
   Thiosulfate [cytosol] ⇌ Thiosulfate [mitochondria]

106. 2-(2-Carboxy-4-methylthiazol-5-yl)ethyl phosphate transport, mitochondria
   2-(2-Carboxy-4-methylthiazol-5-yl)ethyl phosphate [cytosol] ⇌ 2-(2-Carboxy-4-methylthiazol-5-yl)ethyl phosphate [mitochondria]

107. Nicotinamide transport, mitochondria
   Nicotinamide [cytosol] ⇌ Nicotinamide [mitochondria]

108. sulfur transport, mitochondria
   Sulfur [cytosol] ⇌ Sulfur [mitochondria]

109. PAPS:PAP antiporter, mitochondria
   3'-Phosphoadenylyl sulfate [mitochondria] + Adenosine 3',5'-bisphosphate [cytosol] ⇌ 3'-Phosphoadenylyl sulfate [cytosol] + Adenosine 3',5'-bisphosphate [mitochondria]
   Genes: Cre06.g260100.t1.2

110. Dihydroxyacetone phosphate transport, mitochondria
   Dihydroxyacetone phosphate [cytosol] ⇌ Dihydroxyacetone phosphate [mitochondria]

111. cysteine transport, mitochondria
   L-Cysteine [cytosol] ⇌ L-Cysteine [mitochondria]

112. sulfite tranport, mitochondria
   HSO3- [cytosol] ⇌ HSO3- [mitochondria]

113. Gamma-aminobutyric acid permease, mitochondrial
   4-Aminobutanoate [cytosol] + H+ [cytosol] → 4-Aminobutanoate [mitochondria] + H+ [mitochondria]
   Genes: Cre04.g226150.t1.1

114. efflux pump for O-acetylserine, mitochondria
   O-Acetyl-L-serine [mitochondria] → O-Acetyl-L-serine [cytosol]
   Genes: Cre12.g507950.t1.1

115. ADP/ATP transporter, mitochondrial
   ADP [mitochondria] + ATP [cytosol] + 3 H+ [mitochondria] → ADP [cytosol] + ATP [mitochondria] + 3 H+ [cytosol]
   Genes: Cre06.g307300.t1.1 or Cre09.g386650.t1.2 or Cre09.g386650.t2.1 or Cre09.g394800.t1.1

116. formate transport out via proton symport, mitochondrial
   Formate [mitochondria] + H+ [mitochondria] → Formate [cytosol] + H+ [cytosol]
   Genes: Cre01.g012050.t1.2 or Cre04.g217915.t1.1 or Cre07.g335600.t1.2

117. Vacuolar amino acid transporter (gln-L), mitochondrial
   L-Glutamine [cytosol] + H+ [cytosol] → L-Glutamine [mitochondria] + H+ [mitochondria]
   Genes: Cre13.g572200.t1.2

118. hco3 transport, mitochondria
   H+ [cytosol] + Bicarbonate [cytosol] → H+ [mitochondria] + Bicarbonate [mitochondria]

119. Na+-translocating F-type ATPase, mitochondrial, EC 3.6.3.15, 3.6.3.7
   Sodium [mitochondria] + ATP [mitochondria] + H2O [mitochondria] → Sodium [cytosol] + ADP [mitochondria] + Phosphate [mitochondria] + H+ [mitochondria]
   Genes: Cre17.g698000.t1.2 and (Cre10.g419050.t1.1 or Cre10.g419050.t2.1 or Cre02.g116750.t1.1 or Cre02.g116750.t2.1)

120. nadh transport, mitochondrial
   NADH [cytosol] → NADH [mitochondria]

121. putrecine:proton symporter (irreversible), mitochondria
   Putrescine [cytosol] + H+ [cytosol] → Putrescine [mitochondria] + H+ [mitochondria]
   Genes: Cre06.g292350.t1.2

122. spermidine:proton symporter (irreversible), mitochondria
   Spermidine [cytosol] + H+ [cytosol] → Spermidine [mitochondria] + H+ [mitochondria]
   Genes: Cre06.g292350.t1.2

123. Thiosulfate porter, mitochondria, EC 3.6.3.25
   Thiosulfate [cytosol] + ATP [cytosol] + H2O [cytosol] → Thiosulfate [mitochondria] + ADP [cytosol] + Phosphate [cytosol] + H+ [cytosol]
   Genes: Cre06.g257000.t1.2 and (Cre07.g348600.t1.1 or Cre06.g273750.t1.1 or Cre14.g616900.t1.2)

124. L-Galactono-1,4-lactone transport, mitochondrial
   L-Galactono-1,4-lactone [cytosol] + H+ [cytosol] → L-Galactono-1,4-lactone [mitochondria] + H+ [mitochondria]

125. arginine transport, mitochondria
   L-Arginine [cytosol] ⇌ L-Arginine [mitochondria]

126. mitochondrial basic amino acid transporter, orn for arg-L
   L-Ornithine [cytosol] + L-Arginine [mitochondria] ⇌ L-Ornithine [mitochondria] + L-Arginine [cytosol]
   Genes: Cre17.g747797.t1.1 or Cre17.g747797.t2.1

127. Glutamate:Na+ symporter, mitochondrial
   L-Glutamate [cytosol] + Sodium [cytosol] ⇌ L-Glutamate [mitochondria] + Sodium [mitochondria]
   Genes: Cre10.g456400.t1.1 or Cre10.g456400.t2.1

128. Amino acid transporter (glu-L), mitochondrial
   L-Glutamate [cytosol] + H+ [cytosol] ⇌ L-Glutamate [mitochondria] + H+ [mitochondria]
   Genes: Cre06.g264450.t1.2

129. Glutamate:gamma-aminobutyrate antiporter, mitochondrial irreversible
   4-Aminobutanoate [cytosol] + L-Glutamate [mitochondria] → 4-Aminobutanoate [mitochondria] + L-Glutamate [cytosol]
   Genes: Cre06.g292350.t1.2

Genes: Cre01.g007737.t1.1, Cre07.g339554.t1.2, Cre16.g690319.t1.1, Cre16.g672650.t1.2, Cre02.g112000.t1.1, Cre01.g041050.t1.1, Cre01.g041050.t2.1, Cre07.g329050.t1.2, Cre09.g389356.t1.1, Cre06.g286250.t1.2, Cre13.g572200.t1.2, Cre10.g456400.t1.1, Cre10.g456400.t2.1, Cre06.g264450.t1.2, Cre03.g200543.t1.1, Cre12.g549300.t1.2, Cre17.g711250.t1.2, Cre16.g671250.t1.2, Cre09.g395288.t1.1, Cre16.g665100.t1.1, Cre13.g569850.t1.2, Cre02.g111050.t1.1, Cre03.g159254.t1.2, Cre03.g159254.t2.1, Cre07.g355650.t1.1, Cre09.g400750.t1.2, Cre14.g629920.t1.1, Cre06.g293051.t1.1, Cre12.g531000.t1.2, Cre12.g531000.t2.1, Cre17.g747797.t1.1, Cre17.g747797.t2.1, Cre03.g172300.t1.2, Cre16.g676757.t1.1, Cre16.g676757.t2.1, Cre12.g489400.t1.2, Cre12.g491600.t1.1, Cre02.g144650.t1.2, Cre02.g144750.t1.1, Cre07.g325740.t1.1, Cre07.g325741.t1.1, Cre02.g144700.t1.2, Cre16.g686750.t1.2, Cre16.g686850.t1.2, Cre02.g075050.t1.2, Cre06.g273200.t1.1, Cre02.g095076.t1.1, Cre06.g260200.t1.2, Cre10.g433200.t1.2, Cre10.g433250.t1.2, Cre10.g442600.t1.2, Cre10.g442600.t2.1, Cre10.g442800.t1.1, Cre17.g703800.t1.1, Cre08.g360200.t1.2, Cre08.g360250.t1.2, Cre06.g260100.t1.2, Cre04.g226150.t1.1, Cre12.g507950.t1.1, Cre06.g307300.t1.1, Cre09.g386650.t1.2, Cre09.g386650.t2.1, Cre09.g394800.t1.1, Cre01.g012050.t1.2, Cre04.g217915.t1.1, Cre07.g335600.t1.2, Cre06.g292350.t1.2, Cre17.g698000.t1.2, Cre10.g419050.t1.1, Cre10.g419050.t2.1, Cre02.g116750.t1.1, Cre02.g116750.t2.1, Cre06.g257000.t1.2, Cre07.g348600.t1.1, Cre06.g273750.t1.1, Cre14.g616900.t1.2